C5-branched dibasic acid metabolism in Homo sapiens
Subsystem of modelDecompSCT_new2 (opencobra/COBRA.papers), a genome-scale metabolic model of Homo sapiens. It holds 8 reactions and 3 genes.

reaction | equation | compartment | EC | gene rule | PMID
ITCOAL1m: Itaconate- Coenzyme A Ligase (GDP-Forming), Mitochondrial | Coenzyme A + Guanosine-5'-Triphosphate + Itaconic Acid <-> Orthophosphate + Guanosine-5'-Diphosphate + Itaconyl Coenzyme A | several | 6.2.1.4 | SUCLG1 and SUCLG2 | -
MECOAS1m: Mesaconate- Coenzyme A Ligase (GDP-Forming) | Coenzyme A + Guanosine-5'-Triphosphate + Mesaconate <-> Orthophosphate + Guanosine-5'-Diphosphate + Mesaconyl Coenzyme A | several | - | SUCLG1 and SUCLG2 | -
MECOALm: Mesaconate- Coenzyme A Ligase (ADP-Forming), Mitochondrial | Adenosine Triphosphate + Coenzyme A + Mesaconate <-> Adenosine Diphosphate + Orthophosphate + Mesaconyl Coenzyme A | several | - | SUCLG1 and SUCLA2 | -
MESCOALm: Mesaconyl Coenzyme A Pyruvate-Lyase | Water + Mesaconyl Coenzyme A -> Pyruvate + Acetyl Coenzyme A | several | - | - | -
MGACONm: Methylglutaconase, Mitochondrial | (3S)-Citramalyl Coenzyme A <-> Water + Mesaconyl Coenzyme A | several | - | - | -
CITMCOAHm: L-Citramalyl Coenzyme A Hydro-Lyase, Mitochondrial | Water + Itaconyl Coenzyme A <-> (3S)-Citramalyl Coenzyme A | several | 4.2.1.56 | - | -
CITMCOALm: L-Citramalyl Coenzyme A Pyruvate-Lyase | (3S)-Citramalyl Coenzyme A -> Pyruvate + Acetyl Coenzyme A | several | 4.1.3.25 | - | -
ITCOALm: Itaconate- Coenzyme A Ligase (ADP-Forming), Mitochondrial | Adenosine Triphosphate + Coenzyme A + Itaconic Acid <-> Adenosine Diphosphate + Orthophosphate + Itaconyl Coenzyme A | several | 6.2.1.5 | SUCLG1 and SUCLA2 | -

Genes: SUCLG1, SUCLG2, SUCLA2